Cardiolipin Biosynthesis CL(14:0/18:0/18:1(9Z)/20:5(5Z,8Z,11Z,14Z,17Z)) (SMP0083012, PW084030)

Organism: Caenorhabditis elegans
Category: Metabolic

Summary:
Cardiolipin (CL) is an important component of the inner mitochondrial membrane where it constitutes about 20% of the total lipid composition. It is essential for the optimal function of numerous enzymes that are involved in mitochondrial energy metabolism (Wikipedia). Cardiolipin biosynthesis occurs mainly in the mitochondria, but there also exists an alternative synthesis route for CDP-diacylglycerol that takes place in the endoplasmic reticulum. This second route may supplement this pathway. All membrane-localized enzymes are coloured dark green in the image. First, dihydroxyacetone phosphate (or glycerone phosphate) from glycolysis is used by the cytosolic enzyme glycerol-3-phosphate dehydrogenase [NAD(+)] to synthesize sn-glycerol 3-phosphate. Second, the mitochondrial outer membrane enzyme glycerol-3-phosphate acyltransferase esterifies an acyl-group to the sn-1 position of sn-glycerol 3-phosphate to form 1-acyl-sn-glycerol 3-phosphate (lysophosphatidic acid or LPA). Third, the enzyme 1-acyl-sn-glycerol-3-phosphate acyltransferase converts LPA into phosphatidic acid (PA or 1,2-diacyl-sn-glycerol 3-phosphate) by esterifying an acyl-group to the sn-2 position of the glycerol backbone. PA is then transferred to the inner mitochondrial membrane to continue cardiolipin synthesis. Fourth, magnesium-dependent phosphatidate cytidylyltransferase catalyzes the conversion of PA into CDP-diacylglycerol. Fifth, CDP-diacylglycerol--glycerol-3-phosphate 3-phosphatidyltransferase synthesizes phosphatidylglycerophosphate (PGP). Sixth, phosphatidylglycerophosphatase and protein-tyrosine phosphatase dephosphorylates PGP to form phosphatidylglycerol (PG). Last, cardiolipin synthase catalyzes the synthesis of cardiolipin by transferring a phosphatidyl group from a second CDP-diacylglycerol to PG.

Proteins:
Probable glycerol-3-phosphate dehydrogenase 2 (gpdh-2, P34517); Probable cardiolipin synthase (CMP-forming) (crls-1, O01916); Uncharacterized protein (F13D11.3, Q19388); CDP-diacylglycerol--glycerol-3-phosphate 3-phosphatidyltransferase (pgs-1, Q9BL79); Phosphatidate cytidylyltransferase (cdgs-1, P53439); Putative 1-acyl-sn-glycerol-3-phosphate acyltransferase acl-1 (acl-1, Q93841); Probable glycerol-3-phosphate acyltransferase, mitochondrial (acl-6, Q22949)

Metabolites:
CDP-DG(14:0/18:0); CDP-DG(18:1(9Z)/20:5(5Z,8Z,11Z,14Z,17Z)); CL(14:0/18:0/18:1(9Z)/20:5(5Z,8Z,11Z,14Z,17Z)); Coenzyme A; Cytidine monophosphate; Cytidine triphosphate; Dihydroxyacetone phosphate; Glycerol 3-phosphate; Hydrogen Ion; LPA(14:0/0:0); NAD; NADH; PA(14:0/18:0); PG(14:0/18:0); PGP(14:0/18:0); Phosphate; Pyrophosphate; Stearoyl-CoA; Tetradecanoyl-CoA; Water

Reactions:
1. NADH + Dihydroxyacetone phosphate + Hydrogen Ion => NAD + Glycerol 3-phosphate; catalysed by Glycerol-3-phosphate dehydrogenase [NAD(+)], cytoplasmic (gpdh-2)
2. Tetradecanoyl-CoA + Glycerol 3-phosphate => Coenzyme A + LPA(14:0/0:0); catalysed by Probable glycerol-3-phosphate acyltransferase, mitochondrial (acl-6)
3. Stearoyl-CoA + LPA(14:0/0:0) => Coenzyme A + PA(14:0/18:0); catalysed by Putative 1-acyl-sn-glycerol-3-phosphate acyltransferase acl-1 (acl-1)
4. Transport: PA(14:0/18:0) [Mitochondrial Outer Membrane] => PA(14:0/18:0) [Mitochondrial Inner Membrane]
5. Cytidine triphosphate + PA(14:0/18:0) => CDP-DG(14:0/18:0) + Pyrophosphate; catalysed by Phosphatidate cytidylyltransferase (cdgs-1); EC 2.7.7.41
6. CDP-DG(14:0/18:0) + Glycerol 3-phosphate => Cytidine monophosphate + PGP(14:0/18:0); catalysed by CDP-diacylglycerol--glycerol-3-phosphate 3-phosphatidyltransferase (pgs-1); EC 2.7.8.5
7. Water + PGP(14:0/18:0) => PG(14:0/18:0) + Phosphate; catalysed by Uncharacterized protein (F13D11.3)
8. CDP-DG(18:1(9Z)/20:5(5Z,8Z,11Z,14Z,17Z)) + PG(14:0/18:0) => Cytidine monophosphate + CL(14:0/18:0/18:1(9Z)/20:5(5Z,8Z,11Z,14Z,17Z)); catalysed by Probable cardiolipin synthase (CMP-forming) (crls-1)

Linked pathways:
Glycolysis via Dihydroxyacetone phosphate